Galactose metabolism in an organism or community that the file does not name
Subsystem of bin79.mdl (vicru93/Community-scale-metabolic-modelling-in-AD), a genome-scale metabolic model of an organism or community that the file does not name. It holds 17 reactions and 22 genes.
The model file names no subsystems; reactions are grouped by the subsystem or pathway that their identifiers have in BiGG, VMH, KEGG or MetaCyc, so a group may be only a fragment of its pathway.

reaction | equation | compartment | EC | gene rule | PMID
rxn02316_c0: UTP:D-Tagatose 6-phosphate 1-phosphotransferase | UTP + D-Tagatose 6-phosphate -> UDP + H+ + D-Tagatose 1,6-biphosphate | cytosol | 2.7.1.11 | bin79.fa_assembly.RAST.CDS.158 and bin79.fa_assembly.RAST.CDS.158_mRNA and bin79.fa_assembly.RAST.CDS.692_mRNA and bin79.fa_assembly.RAST.CDS.1313_mRNA and bin79.fa_assembly.RAST.CDS.1313 and bin79.fa_assembly.RAST.CDS.692 | -
rxn02314_c0: ATP:D-tagatose-6-phosphate 1-phosphotransferase | ATP + D-Tagatose 6-phosphate <-> ADP + H+ + D-Tagatose 1,6-biphosphate | cytosol | 2.7.1.144, 2.7.1.11, 2.7.1.56 | bin79.fa_assembly.RAST.CDS.158 and bin79.fa_assembly.RAST.CDS.158_mRNA and bin79.fa_assembly.RAST.CDS.692_mRNA and bin79.fa_assembly.RAST.CDS.1313_mRNA and bin79.fa_assembly.RAST.CDS.1313 and bin79.fa_assembly.RAST.CDS.692 | -
rxn02317_c0: ITP:D-Tagatose 6-phosphate 1-phosphotransferase | ITP + D-Tagatose 6-phosphate <-> H+ + IDP + D-Tagatose 1,6-biphosphate | cytosol | 2.7.1.11 | bin79.fa_assembly.RAST.CDS.158 and bin79.fa_assembly.RAST.CDS.158_mRNA and bin79.fa_assembly.RAST.CDS.692_mRNA and bin79.fa_assembly.RAST.CDS.1313_mRNA and bin79.fa_assembly.RAST.CDS.1313 and bin79.fa_assembly.RAST.CDS.692 | -
rxn00890_c0: 3-O-alpha-D-Galactosyl-1D-myo-inositol galactohydrolase | H2O + Galactinol <-> Galactose + L-Inositol | cytosol | 3.2.1.22 | bin79.fa_assembly.RAST.CDS.745 and bin79.fa_assembly.RAST.CDS.745_mRNA | -
rxn00977_c0: Epimelibiose galactohydrolase | H2O + Epimelibiose <-> Galactose + D-Mannose | cytosol | 3.2.1.22 | bin79.fa_assembly.RAST.CDS.745 and bin79.fa_assembly.RAST.CDS.745_mRNA | -
rxn00817_c0: melibiose galactohydrolase | H2O + Melibiose <-> D-Glucose + Galactose | cytosol | 3.2.1.22 | bin79.fa_assembly.RAST.CDS.745 and bin79.fa_assembly.RAST.CDS.745_mRNA | -
rxn00819_c0: Galactosylglycerol galactohydrolase | H2O + Galactosylglycerol <-> Glycerol + Galactose | cytosol | 3.2.1.22 | bin79.fa_assembly.RAST.CDS.745 and bin79.fa_assembly.RAST.CDS.745_mRNA | -
rxn00808_c0: ATP:D-galactose 1-phosphotransferase | ATP + Galactose -> ADP + H+ + D-Galactose 1-phosphate | cytosol | 2.7.1.6 | bin79.fa_assembly.RAST.CDS.1856 and bin79.fa_assembly.RAST.CDS.1856_mRNA | -
rxn15121_c0: ATP:D-galactose 1-phosphotransferase | ATP + alpha-D-Galactose <-> ADP + H+ + D-Galactose 1-phosphate | cytosol | 2.7.1.6 | bin79.fa_assembly.RAST.CDS.1856 and bin79.fa_assembly.RAST.CDS.1856_mRNA | -
rxn02093_c0: Melibiitol galactohydrolase | H2O + Melibiitol <-> Galactose + Sorbitol | cytosol | 3.2.1.22 | bin79.fa_assembly.RAST.CDS.745 and bin79.fa_assembly.RAST.CDS.745_mRNA | -
rxn40368_c0: D-galactose 1-epimerase | Galactose <-> alpha-D-Galactose | cytosol | - | bin79.fa_assembly.RAST.CDS.1682_mRNA and bin79.fa_assembly.RAST.CDS.1682 | -
rxn15230_c0: Lactose galactohydrolase | H2O + LACT <-> Galactose + ALPHA-D-GLUCOSE | cytosol | 3.2.1.23, 3.2.1.108 | bin79.fa_assembly.RAST.CDS.566 and bin79.fa_assembly.RAST.CDS.566_mRNA | -
rxn02315_c0: CTP:D-Tagatose 6-phosphate 1-phosphotransferase | CTP + D-Tagatose 6-phosphate -> H+ + CDP + D-Tagatose 1,6-biphosphate | cytosol | 2.7.1.11 | bin79.fa_assembly.RAST.CDS.158 and bin79.fa_assembly.RAST.CDS.158_mRNA and bin79.fa_assembly.RAST.CDS.692_mRNA and bin79.fa_assembly.RAST.CDS.1313_mRNA and bin79.fa_assembly.RAST.CDS.1313 and bin79.fa_assembly.RAST.CDS.692 | -
rxn00214_c0: UDPglucose 4-epimerase | UDP-glucose <-> UDP-galactose | cytosol | 5.1.3.2 | bin79.fa_assembly.RAST.CDS.577_mRNA and bin79.fa_assembly.RAST.CDS.122 and bin79.fa_assembly.RAST.CDS.577 and bin79.fa_assembly.RAST.CDS.122_mRNA and bin79.fa_assembly.RAST.CDS.97_mRNA and bin79.fa_assembly.RAST.CDS.1472_mRNA and bin79.fa_assembly.RAST.CDS.97 and bin79.fa_assembly.RAST.CDS.1472 | -
rxn02596_c0: a-galactosidase (stachyose) | H2O + Stachyose -> Galactose + Melitose | cytosol | 3.2.1.22 | bin79.fa_assembly.RAST.CDS.745 and bin79.fa_assembly.RAST.CDS.745_mRNA | -
rxn00818_c0: Raffinose galactohydrolase | H2O + Melitose -> Sucrose + Galactose | cytosol | 3.2.1.22 | bin79.fa_assembly.RAST.CDS.745 and bin79.fa_assembly.RAST.CDS.745_mRNA | -
rxn03838_c0: rxn03838 | H2O + Manninotriose -> Galactose + Melibiose | cytosol | 3.2.1.22 | bin79.fa_assembly.RAST.CDS.745 and bin79.fa_assembly.RAST.CDS.745_mRNA | -